Folate Metabolism in an organism or community that the file does not name
Subsystem of ModelinRefCondition_glu5sa_c (bgoli/cbmpy-dev), a genome-scale metabolic model of an organism or community that the file does not name. It holds 12 reactions.
The model file names no subsystems; reactions are grouped by the subsystem or pathway that their identifiers have in BiGG, VMH, KEGG or MetaCyc, so a group may be only a fragment of its pathway.

1. 2-amino-4-hydroxy-6-hydroxymethyldihydropteridine diphosphokinase (HPPK)
   ATP + 2-Amino-4-hydroxy-6-hydroxymethyl-7,8-dihydropteridine → H+ + AMP + 2-Amino-4-hydroxy-6-hydroxymethyl-7,8-dihydropteridine diphosphate  (cytosol)

2. dihydropteroate synthase (FOLD3), EC 2.5.1.15
   2-Amino-4-hydroxy-6-hydroxymethyl-7,8-dihydropteridine diphosphate + 4-Aminobenzoate → Diphosphate + Dihydropteroate  (cytosol)

3. aminomethyltransferase (FOMETR)
   H+ + 5-Formyltetrahydrofolate ⇌ H2O + 5,10-Methenyltetrahydrofolate  (cytosol)

4. methenyltetrahydrofolate cyclohydrolase (MTHFC), EC 1.5.1.15, 3.5.4.9
   H2O + 5,10-Methenyltetrahydrofolate ⇌ H+ + 10-Formyltetrahydrofolate  (cytosol)

5. formyltetrahydrofolate deformylase (FTHFD), EC 3.5.1.10
   H2O + 10-Formyltetrahydrofolate → H+ + 5,6,7,8-Tetrahydrofolate + Formate  (cytosol)

6. formate-tetrahydrofolate ligase (FTHFLi), EC 6.3.4.3
   ATP + 5,6,7,8-Tetrahydrofolate + Formate → ADP + Phosphate + 10-Formyltetrahydrofolate  (cytosol)

7. Glycine Cleavage System (GLYCL), EC 1.4.4.2, 1.8.1.4, 2.1.2.10
   NAD+ + 5,6,7,8-Tetrahydrofolate + Glycine → NADH + CO2 + Ammonium + 5,10-Methylenetetrahydrofolate  (cytosol)

8. 5,10-methylenetetrahydrofolate reductase (NADH) (MTHFR2), EC 1.5.1.20
   2 H+ + NADH + 5,10-Methylenetetrahydrofolate → NAD+ + 5-Methyltetrahydrofolate  (cytosol)

9. methylenetetrahydrofolate dehydrogenase (NADP) (MTHFD), EC 1.5.1.5
   NADP+ + 5,10-Methylenetetrahydrofolate → NADPH + 5,10-Methenyltetrahydrofolate  (cytosol)

10. methylenetetrahydrofolate dehydrogenase (NAD) (MTHFD2i), EC 1.5.1.15
   NAD+ + 5,10-Methylenetetrahydrofolate → NADH + 5,10-Methenyltetrahydrofolate  (cytosol)

11. Tetrahydrofolate_L-glutamate gamma-ligase (ADP-forming) (THFGLUS), EC 6.3.2.17
   ATP + L-Glutamate + 5,6,7,8-Tetrahydrofolate ⇌ ADP + H+ + Phosphate + Tetrahydrofolyl-[Glu](2)  (cytosol)

12. Glycolaldehyde dehydrogenase (GCALDD), EC 1.2.1.21
   NAD+ + H2O + Glycolaldehyde → 2 H+ + NADH + Glycolate  (cytosol)